Nitrogen cycle - Methylomonas sp. EFPC3
KEGG pathway meec01310
Organism: Methylomonas sp. EFPC3 (Prokaryotes > Bacteria > other Gammaproteobacteria > Methylomonas)
Genes are placed on KEGG's reference pathway by orthology. The organism may not use every step.
Only part of this genome's gene assignments is listed here.
Class: Pathway map

This map is essentially the same as map00910 Nitrogen metabolism, but an emphasis here is how chemical compounds are transformed as a biogeochemical cycle and how different microorganisms are involved in specific transformation processes represented by KEGG module M numbers. They include: nitrogen fixation of converting atmospheric nitrogen to ammonia by diazotrophs, such as Rhizobium and Klebsiella, nitrification or oxidation of ammonia to nitrite and nitrate by denitrifying bacteria, such as Nitrosospira, denitrification or reduction of nitrate ultimately to molecular nitrogen by denitrifying bacteria, such as Pseudomonas, dissimilatory nitrate reduction from nitrate to ammonia by many bacteria including Enterobacteria, and annamox or anaerobic ammonium oxidation for conversion of nitrite and ammonium ion directly to molecular nitrogen by certain Planctomycetota. In the nitrogen cycle, eukaryotes are involved only in the energy-consuming assimilatory nitrate reduction. More details of organism groups responsible for each transformation step can be viewed from Taxonomy mapping.

## Reactions
  Nitrogen => Ammonia. 16 ATP + Nitrogen + 8 Reduced ferredoxin + 8 H+ + 16 H2O <=> 16 Orthophosphate + 16 ADP + 8 Oxidized ferredoxin + 2 Ammonia + Hydrogen (R05185, EC 1.18.6.1). Catalysed by nitrogenase molybdenum-iron protein alpha chain: nifD (PL263_19405); nitrogenase iron protein NifH: nifH (PL263_19410).
  Nitrite => Ammonia. Ammonia + 3 NAD+ + 2 H2O <=> Nitrite + 3 NADH + 3 H+ (R00787, EC 1.7.1.15, 1.7.1.4). Catalysed by nitrite reductase (NADH) large subunit: nirB (PL263_05825); nitrite reductase (NADH) small subunit: nirD (PL263_05820); nitrite reductase [NAD(P)H] large subunit: PL263_05430.
